Methylglyoxal Metabolism in an organism or community that the file does not name
Subsystem of iEco1335_W3110 (laurashub/BMI206IndividualProject), a genome-scale metabolic model of an organism or community that the file does not name. It holds 8 reactions and 10 genes.

1. Aminoacetone:oxygen oxidoreductase(deaminating)(flavin-containing) (r_AACTOOR)
   Aminoacetone + H2O + O2 => Hydrogen peroxide + Methylglyoxal + Ammonium  (cytosol)
   Genes: NONE

2. aldose reductase (methylglyoxal) (r_ALR2)
   H+ + Methylglyoxal + NADPH => Acetol + NADP+  (cytosol)
   Genes: (ECK3004) or (ECK0207) or (ECK1779) or (ECK2995)

3. glyoxalase III (r_GLYOX3)
   H2O + Methylglyoxal => H+ + D-Lactate  (cytosol)
   Genes: NONE

4. D-Lactaldehyde:NAD+ 1-oxidoreductase (r_LALDO2X), EC 1.1.1.21
   H+ + Methylglyoxal + NADH => D-Lactaldehyde + NAD+  (cytosol)
   Genes: ECK3937

5. lacaldehyde reductase (R-propane-1,2-diol forming) (r_LCARR), EC 1.1.1.77
   H+ + D-Lactaldehyde + NADH <=> (R)-Propane-1,2-diol + NAD+  (cytosol)
   Genes: NONE

6. lactoylglutathione lyase (r_LGTHL), EC 4.4.1.5
   Reduced glutathione + Methylglyoxal => (R)-S-Lactoylglutathione  (cytosol)
   Genes: (ECK1647) or (ECK0186)

7. hydroxyacylglutathione hydrolase (r_GLYOX), EC 3.1.2.6
   H2O + (R)-S-Lactoylglutathione => Reduced glutathione + H+ + D-Lactate  (cytosol)
   Genes: ECK0212

8. methylglyoxal synthase (r_MGSA), EC 4.2.3.3
   Dihydroxyacetone phosphate => Methylglyoxal + Phosphate  (cytosol)
   Genes: ECK0954